One carbon pool by folate in an organism or community that the file does not name
Subsystem of model_aferrooxidans_tese (ruirnunes/MicrobialCommunity), a genome-scale metabolic model of an organism or community that the file does not name. It holds 19 reactions and 9 genes.

- NADP+ + Dihydrofolate <-> Folate + NADPH + H+ in the cytoplasmic. Dihydrofolate + NADP+ <=> Folate + NADPH + H+ (EC 1.5.1.3), encoded by Afer_0749. KEGG R02236.
- Dihydrofolate + NAD+ <-> Folate + NADH + H+ in the cytoplasmic. Dihydrofolate + NAD+ <=> Folate + NADH + H+ (EC 1.5.1.3), encoded by Afer_0749. KEGG R02235.
- L-Homocysteine + 5-Methyltetrahydrofolate -> L-Methionine + Tetrahydrofolate in the cytoplasmic. 5-Methyltetrahydrofolate + L-Homocysteine => Tetrahydrofolate + L-Methionine (EC 2.1.1.13), encoded by Afer_0723. KEGG R00946.
- Tetrahydrofolate + [Protein]-S8-aminomethyldihydrolipoyllysine <-> 5,10-Methylenetetrahydrofolate + Ammonia + Dihydrolipoylprotein in the cytoplasmic. [Protein]-S8-aminomethyldihydrolipoyllysine + Tetrahydrofolate <=> Dihydrolipoylprotein + 5,10-Methylenetetrahydrofolate + Ammonia (EC 2.1.2.10), encoded by Afer_1120. KEGG R04125.
- 5,10-Methylenetetrahydrofolate + dUMP + NADPH + H+ -> dTMP + Tetrahydrofolate + NADP+ in the cytoplasmic. 5,10-Methylenetetrahydrofolate + dUMP + NADPH + H+ => Tetrahydrofolate + dTMP + NADP+ (EC 2.1.1.148), encoded by Afer_0919. KEGG R06613.
- 5'-Phosphoribosylglycinamide + 10-Formyltetrahydrofolate <-> Tetrahydrofolate + 5'-Phosphoribosyl-N-formylglycinamide in the cytoplasmic. 10-Formyltetrahydrofolate + 5'-Phosphoribosylglycinamide <=> Tetrahydrofolate + 5'-Phosphoribosyl-N-formylglycinamide (EC 2.1.2.2), encoded by Afer_0321. KEGG R04325.
- 5'-Phosphoribosylglycinamide + 5,10-Methenyltetrahydrofolate + H2O <-> Tetrahydrofolate + 5'-Phosphoribosyl-N-formylglycinamide + H+ in the cytoplasmic. 5'-Phosphoribosylglycinamide + 5,10-Methenyltetrahydrofolate + H2O <=> 5'-Phosphoribosyl-N-formylglycinamide + Tetrahydrofolate (EC 2.1.2.2), encoded by Afer_0321. KEGG R04326.
- Tetrahydrofolate + 2 NADP+ -> Folate + 2 NADPH + 2 H+ in the cytoplasmic. Tetrahydrofolate + 2 NADP+ => Folate + 2 NADPH + 2 H+ (EC 1.5.1.3), encoded by Afer_0749. KEGG R00940.
- Tetrahydrofolate + 2 NAD+ -> Folate + 2 NADH + 2 H+ in the cytoplasmic. Tetrahydrofolate + 2 NAD+ => Folate + 2 NADH + 2 H+ (EC 1.5.1.3), encoded by Afer_0749. KEGG R00937.
- Tetrahydrofolate + N-Formimino-L-glutamate -> 5-Formiminotetrahydrofolate + L-Glutamate in the cytoplasmic. Tetrahydrofolate + N-Formimino-L-glutamate => 5-Formiminotetrahydrofolate + L-Glutamate (EC 2.1.2.5), encoded by Afer_0329. KEGG R02287.
- 5-Formiminotetrahydrofolate + H+ <-> Ammonia + 5,10-Methenyltetrahydrofolate in the cytoplasmic. 5-Formiminotetrahydrofolate + H+ <=> 5,10-Methenyltetrahydrofolate + Ammonia (EC 4.3.1.4), encoded by Afer_0329. KEGG R02302.
- 5,10-Methenyltetrahydrofolate + H2O <-> 10-Formyltetrahydrofolate + H+ in the cytoplasmic. 5,10-Methenyltetrahydrofolate + H2O <=> 10-Formyltetrahydrofolate + H+ (EC 3.5.4.9), encoded by Afer_0323. KEGG R01655.
- 10-Formyltetrahydrofolate + 1-(5'-Phosphoribosyl)-5-amino-4-imidazolecarboxamide <-> Tetrahydrofolate + 1-(5'-Phosphoribosyl)-5-formamido-4-imidazolecarboxamide in the cytoplasmic. 10-Formyltetrahydrofolate + 1-(5'-Phosphoribosyl)-5-amino-4-imidazolecarboxamide <=> Tetrahydrofolate + 1-(5'-Phosphoribosyl)-5-formamido-4-imidazolecarboxamide, no gene assigned. KEGG R04560.
- 5,10-Methylenetetrahydrofolate + Glycine + H2O <-> L-Serine + Tetrahydrofolate in the cytoplasmic. 5,10-Methylenetetrahydrofolate + Glycine + H2O <=> Tetrahydrofolate + L-Serine (EC 2.1.2.1), encoded by Afer_1805. KEGG R00945.
- 5,10-Methylenetetrahydrofolate + NADP+ <-> NADPH + 5,10-Methenyltetrahydrofolate in the cytoplasmic. 5,10-Methylenetetrahydrofolate + NADP+ <=> 5,10-Methenyltetrahydrofolate + NADPH (EC 1.5.1.5), encoded by Afer_0323. KEGG R01220.
- NADP+ + 5-Methyltetrahydrofolate <-> 5,10-Methylenetetrahydrofolate + NADPH + H+ in the cytoplasmic. 5-Methyltetrahydrofolate + NADP+ <=> 5,10-Methylenetetrahydrofolate + NADPH + H+ (EC 1.5.1.20), encoded by Afer_0324. KEGG R01224.
- 5-Methyltetrahydrofolate + NAD+ <-> 5,10-Methylenetetrahydrofolate + NADH + H+ in the cytoplasmic. 5-Methyltetrahydrofolate + NAD+ <=> 5,10-Methylenetetrahydrofolate + NADH + H+ (EC 1.5.1.20), encoded by Afer_0324. KEGG R07168.
- NADPH + Dihydrofolate + H+ -> NADP+ + Tetrahydrofolate in the cytoplasmic. Dihydrofolate + NADPH + H+ => Tetrahydrofolate + NADP+ (EC 1.5.1.3), encoded by Afer_0749. KEGG R00939.
- Dihydrofolate + NADH + H+ -> Tetrahydrofolate + NAD+ in the cytoplasmic. Dihydrofolate + NADH + H+ => Tetrahydrofolate + NAD+ (EC 1.5.1.3), encoded by Afer_0749. KEGG R00936.